One subsystem of EMBL GEMs Arthrobacter crystallopoietes DSM 20117, a genome-scale metabolic model of Arthrobacter crystallopoietes DSM 20117: 12 reactions and 17 genes.
The model file names no subsystems; reactions are grouped by the subsystem or pathway that their identifiers have in BiGG, VMH, KEGG or MetaCyc, so a group may be only a fragment of its pathway.

1. Aspartate kinase, EC 2.7.2.4
   L-Aspartate + ATP ⇌ 4-Phospho-L-aspartate + ADP  (cytosol)
   Genes: WP_074700098.1

2. Aspartate-semialdehyde dehydrogenase, EC 1.2.1.11
   L-Aspartate 4-semialdehyde + NADP+ + Phosphate ⇌ 4-Phospho-L-aspartate + H+ + NADPH  (cytosol)

3. Homoserine dehydrogenase (NADPH), EC 1.1.1.3
   L-Homoserine + NADP+ ⇌ L-Aspartate 4-semialdehyde + H+ + NADPH  (cytosol)
   Genes: WP_074701669.1

4. Dihydrodipicolinate synthase
   L-Aspartate 4-semialdehyde + Pyruvate → 2,3-Dihydrodipicolinate + H+ + 2 H2O  (cytosol)
   Genes: WP_074702452.1 or WP_074702701.1

5. Dihydrodipicolinate reductase (NADPH), EC 1.3.1.26
   2,3-Dihydrodipicolinate + H+ + NADPH → NADP+ + 2,3,4,5-Tetrahydrodipicolinate  (cytosol)
   Genes: WP_074702704.1

6. Tetrahydrodipicolinate succinylase, EC 2.3.1.117
   H2O + Succinyl-CoA + 2,3,4,5-Tetrahydrodipicolinate → CoA + N-Succinyl-2-L-amino-6-oxoheptanedioate  (cytosol)
   Genes: WP_074701463.1 or WP_074701589.1

7. Succinyldiaminopimelate transaminase, EC 2.6.1.17
   2-Oxoglutarate + N-Succinyl-LL-2,6-diaminoheptanedioate ⇌ L-Glutamate + N-Succinyl-2-L-amino-6-oxoheptanedioate  (cytosol)
   Genes: WP_074701457.1 or WP_074702012.1

8. Homoserine kinase, EC 2.7.1.39
   ATP + L-Homoserine → ADP + H+ + O-Phospho-L-homoserine  (cytosol)
   Genes: WP_074701673.1

9. Threonine synthase, EC 4.2.3.1
   H2O + O-Phospho-L-homoserine → Phosphate + L-Threonine  (cytosol)
   Genes: WP_074701671.1

10. Succinyl-diaminopimelate desuccinylase, EC 3.5.1.18
   H2O + N-Succinyl-LL-2,6-diaminoheptanedioate → LL-2,6-Diaminoheptanedioate + Succinate  (cytosol)
   Genes: WP_074699165.1 or WP_074700021.1 or WP_074701465.1 or WP_074702388.1

11. Diaminopimelate epimerase, EC 5.1.1.7
   LL-2,6-Diaminoheptanedioate ⇌ Meso-2,6-Diaminoheptanedioate  (cytosol)
   Genes: WP_074702689.1

12. Diaminopimelate decarboxylase, EC 4.1.1.20
   Meso-2,6-Diaminoheptanedioate + H+ → CO2 + L-Lysine  (cytosol)
   Genes: WP_074701668.1

Subsystem: Threonine and Lysine Metabolism